Organism: Escherichia coli (strain K12)
Category: Metabolic

Description
Phosphatidylinositol (PI) biosynthesis in bacteria is a multistep enzymatic process that begins with the formation of glycerol 3-phosphate from dihydroxyacetone phosphate, catalyzed by glycerol-3-phosphate dehydrogenase. This initial step provides the glycerol backbone essential for subsequent acylation reactions. Glycerol-3-phosphate is first acylated at the sn-1 position by glycerol-3-phosphate acyltransferase, which transfers a fatty acyl group from acyl-CoA (for example, 3-hydroxydodecanoyl-CoA) to form lysophosphatidic acid (LysoPA), specifically LysoPA(12:0/0:0). The sn-2 position of LysoPA is then acylated by 1-acylglycerol-3-phosphate O-acyltransferase using a second fatty acyl donor, such as oleoyl-CoA, generating phosphatidic acid (PA(12:0/18:1(9Z))). Phosphatidic acid is subsequently activated through the formation of CDP-diacylglycerol (CDP-DG) in a reaction catalyzed by CDP-diglyceride synthetase, which consumes cytidine triphosphate and releases pyrophosphate. The CDP-DG intermediate then reacts with myo-inositol in a reaction catalyzed by CDP-diacylglycerol–glycerol-3-phosphate 3-phosphatidyltransferase, producing phosphatidylinositol with an empty sn-2 position (PI(12:0/0:0)) and releasing cytidine monophosphate and a proton. The final step, introducing the sn-2 fatty acyl group to form the mature PI species, such as PI(12:0/14:1(9Z)), is carried out by a membrane-bound O-acyltransferase (MBOAT) that transfers an acyl group from acyl-CoA (e.g., myristoleoyl-CoA) to the sn-2 position of PI. This step is poorly characterized in most bacteria, and the specific enzyme(s) responsible remain largely unannotated in bacterial genomes. Overall, bacterial PI biosynthesis demonstrates a tightly coordinated sequence of acylation, activation, and inositol transfer reactions, culminating in the formation of functionally diverse phosphatidylinositol species that contribute to membrane structure and signaling.

Proteins
Phosphoglucosamine mutase (glmM, P31120); Fructose-like permease IIC component 1 (fryC, P77579); Glycerol-3-phosphate acyltransferase (plsB, P0A7A7); Uncharacterized protein ynbB (ynbB, P76091); CDP-diacylglycerol--glycerol-3-phosphate 3-phosphatidyltransferase (pgsA, P0ABF8)

Metabolites
acyl-[acp] ; a holo-[acyl-carrier protein]; CDP-DG(15:1(9Z)/20:1(11Z)); Coenzyme A; Cytidine monophosphate; Cytidine triphosphate; Dihydroxyacetone phosphate; Glycerol 3-phosphate; Hydrogen Ion; LysoPA(15:1(9Z)/0:0); myo-Inositol; NADP; NADPH; PA(15:1(9Z)/20:1(11Z)); PI(15:1(9Z)/20:1(11Z)); Pyrophosphate

References
PMID 26510127, PMID 17308305

Pathway: phosphatidylinositol (PI(15:1(9Z)/20:1(11Z))) Biosynthesis (PW763027)